Phosphatidylethanolamine Biosynthesis PE(20:0/18:4(6Z,9Z,12Z,15Z)) (PW152281)

Organism: Bos taurus
Category: Metabolic
Propagated by homology from PW016286

Summary
Phosphatidylethanolamines (PE) are a class of phospholipids that incorporate a phosphoric acid headgroup into a diacylglycerol backbone. They are the second most abundant phospholipid in eukaryotic cell membranes, and contrary to phosphatidylcholine, it is concentrated with phosphatidylserine in the cell membrane's inner leaflet. In Homo sapiens, there exist two phosphatidylethanolamine biosynthesis pathways. In the visualization, all enzymes that are dark green in colour are membrane-localized. The first pathway synthesizes phosphatidylethanolamine from ethanolamine via the Kennedy pathway. First, the cytosol-localized enzyme choline/ethanolamine kinase catalyzes the conversion of choline into phosphocholine. Second, choline-phosphate cytidylyltransferase, localized to the endoplasmic reticulum membrane, catalyzes the conversion of phosphocholine to CDP-choline. Last, choline/ethanolaminephosphotransferase catalyzes phosphatidylcholine biosynthesis from CDP-choline. It requires either magnesium or manganese ions as cofactors. Phosphatidylethanolamine is also synthesized from phosphatidylserine at the mitochondrial inner membrane by phosphatidylserine decarboxylase. Phosphatidylserine, itself, is synthesized using a base-exchange reaction with phosphatidylcholine. This reaction is catalyzed by phosphatidylserine synthase which is located in the endoplasmic reticulum membrane.

Reactions among these elements
1. Ethanolamine + Adenosine triphosphate => O-Phosphoethanolamine + Adenosine diphosphate + Hydrogen Ion; catalysed by Choline/ethanolamine kinase
2. Cytidine triphosphate + O-Phosphoethanolamine => Pyrophosphate + CDP-ethanolamine; catalysed by Ethanolamine-phosphate cytidylyltransferase (PCYT2)
3. CDP-ethanolamine + DG(20:0/18:4(6Z,9Z,12Z,15Z)/0:0) => Cytidine monophosphate + PE(20:0/18:4(6Z,9Z,12Z,15Z)); catalysed by Choline/ethanolaminephosphotransferase
4. PC(20:0/18:4(6Z,9Z,12Z,15Z)) + L-Serine => Choline + PS(20:0/18:4(6Z,9Z,12Z,15Z)); catalysed by Phosphatidylserine synthase
5. PS(20:0/18:4(6Z,9Z,12Z,15Z)) => PE(20:0/18:4(6Z,9Z,12Z,15Z)) + Carbon dioxide; catalysed by Phosphatidylserine decarboxylase

Proteins
Ethanolamine-phosphate cytidylyltransferase (PCYT2, Q5EA75)

Metabolites
Adenosine diphosphate; Adenosine triphosphate; Carbon dioxide; CDP-ethanolamine; Choline; Cytidine monophosphate; Cytidine triphosphate; DG(20:0/18:4(6Z,9Z,12Z,15Z)/0:0); Ethanolamine; Hydrogen Ion; L-Serine; O-Phosphoethanolamine; PC(20:0/18:4(6Z,9Z,12Z,15Z)); PE(20:0/18:4(6Z,9Z,12Z,15Z)); Phosphatidylcholine; PS(20:0/18:4(6Z,9Z,12Z,15Z)); Pyrophosphate